Organism: Saccharomyces cerevisiae
Category: Metabolite Pathway / Metabolic

## Steps
1. Hydrogen Ion + Glycerone phosphate + NADPH => NADP + Glycerol 3-phosphate
2. (2E)-Hexadecenoyl-CoA + Glycerol 3-phosphate => Coenzyme A + 1-palmitoylglycerol 3-phosphate; enzyme: Glycerol-3-phosphate O-acyltransferase (GPT2, SCT1)
3. Palmityl-CoA + 1-palmitoylglycerol 3-phosphate => Coenzyme A + PA(10:0/15:0); enzyme: oleoyl-CoA: lysophosphatidate acyltransferase (LOA1, ALE1, TGL4, SLC1, TGL5)
4. Transport: PA(10:0/15:0) [Endoplasmic Reticulum] => PA(10:0/15:0) [Mitochondrial Outer Membrane]; transporter: ERMES COMPLEX (MMM1, MDM12, MDM10, MDM34)
5. Transport: PA(10:0/15:0) [Mitochondrial Outer Membrane] => PA(10:0/15:0) [Inner Membrane]; transporter: Ups1/Mdm35p heterodimer (UPS1, MDM35)
6. PA(10:0/15:0) + Cytidine triphosphate + Hydrogen Ion => CDP-DG(10:0/15:0) + Pyrophosphate; enzyme: Phosphatidate cytidylyltransferase (CDS1, TAM41); EC 2.7.7.41
7. CDP-DG(10:0/15:0) + Glycerol 3-phosphate => Cytidine monophosphate + PGP(16:0/16:0) + Hydrogen Ion; enzyme: CDP-diacylglycerol--glycerol-3-phosphate 3-phosphatidyltransferase (PGS1); EC 2.7.8.5
8. Water + PGP(16:0/16:0) => PG(16:0/16:0) + Phosphate; enzyme: Phosphatidylglycerophosphatase GEP4, mitochondrial (GEP4); EC 3.1.3.27
9. PG(16:0/16:0) + CDP-DG(18:1(9Z)/27:1(11Z)) => Cytidine monophosphate + Hydrogen Ion + CL(10:0/15:0/18:1(9Z)/27:1(11Z)); enzyme: Cardiolipin synthase (CMP-forming) (CRD1); EC 2.7.8.41
10. CL(10:0/15:0/18:1(9Z)/27:1(11Z)) => CL(10:0/15:0/18:1(9Z)/27:1(11Z)) (the change is not specified)
11. CL(10:0/15:0/18:1(9Z)/27:1(11Z)) => 1-MLCL(0:0/10:0/15:0/18:1(9Z)); enzyme: lipase Cldp1 (CENPK1137D_3078)
12. 1-MLCL(0:0/10:0/15:0/18:1(9Z)) => 2-MLCL(10:0/15:0/18:1(9Z)/0:0)
13. 2-MLCL(10:0/15:0/18:1(9Z)/0:0) => 2-MLCL(10:0/15:0/18:1(9Z)/0:0) (the change is not specified)
14. 2-MLCL(10:0/15:0/18:1(9Z)/0:0) => CL(10:0/15:0/18:1(9Z)/27:1(11Z)); enzyme: transacylase Taz1p (CENPK1137D_1833)

## Proteins
Glycerol-3-phosphate O-acyltransferase 2 (GPT2, P36148); Glycerol-3-phosphate O-acyltransferase 1 (SCT1, P32784); acyl-CoA:lyso-phospholipid acyltransferase (ALE1, Q08548); Probable 1-acyl-sn-glycerol-3-phosphate acyltransferase (SLC1, P33333); Lipase 4 (TGL4, P36165); Lysophosphatidic acid:oleoyl-CoA acyltransferase 1 (LOA1, Q06508); Lipase 5 (TGL5, Q12043); CDP-diacylglycerol--glycerol-3-phosphate 3-phosphatidyltransferase (PGS1, P25578); Phosphatidate cytidylyltransferase, mitochondrial (TAM41, P53230); Phosphatidylglycerophosphatase GEP4, mitochondrial (GEP4, P38812); Protein UPS1, mitochondrial (UPS1, Q05776); Mitochondrial distribution and morphology protein 34 (MDM34, P53083); Phosphatidate cytidylyltransferase (CDS1, P38221); Mitochondrial distribution and morphology protein 35 (MDM35, O60200); Maintenance of mitochondrial morphology protein 1 (MMM1, P41800); Mitochondrial distribution and morphology protein 10 (MDM10, P18409); Mitochondrial distribution and morphology protein 12 (MDM12, Q92328); Cardiolipin synthase (CMP-forming) (CRD1, Q07560); lipase Cldp1 (CENPK1137D_3078, N1P9W4); transacylase Taz1p (CENPK1137D_1833, N1NWI7)

## Metabolites
(2E)-Hexadecenoyl-CoA; 1-MLCL(0:0/10:0/15:0/18:1(9Z)); 1-palmitoylglycerol 3-phosphate; 2-MLCL(10:0/15:0/18:1(9Z)/0:0); CDP-DG(10:0/15:0); CDP-DG(18:1(9Z)/27:1(11Z)); CL(10:0/15:0/18:1(9Z)/27:1(11Z)); Coenzyme A; Cytidine monophosphate; Cytidine triphosphate; Glycerol 3-phosphate; Glycerone phosphate; Hydrogen Ion; NADP; NADPH; PA(10:0/15:0); PG(16:0/16:0); PGP(16:0/16:0); Palmityl-CoA; Phosphate; Pyrophosphate; Water

## Summary
The biosynthesis of cardiolipin (CL) begins in the endoplasmic reticulum. Glycerone phosphate interacts with an NADPH resulting in the release of NADP and glycerol 3-phosphate. Glycerol 3-phosphate reacts with glycerol-3-phosphate O-acyltransferase resulting in the release of 1-acyl-sn-glycerol 3-phosphate (lysophosphatidic acid or LysoPA). The resulting compound reacts with an acyl-CoA via lysophosphatidate acyltransferase, resulting in the release of a phosphatidic acid (PA or 1,2-diacyl-sn-glycerol 3-phosphate). Phosphatidic acid is transported to the mitochondrial outer membrane. Once in, it gets transported into the mitochondrial inner membrane. The phosphatidic acid reacts with cytidine triphosphate through a phosphatidate cytidyltransferase resulting in the release of a CDP-diacylglycerol (CDP-DG). The resulting compound reacts with a glycerol 3-phosphate through a CDP-diacylglycerol-glycerol-3-phosphate 3-phosphatidyltransferase resulting in the release of cytidine monophosphate and phosphatidylglycerophosphate (PGP). PGP reacts with phosphatidylglycerophosphatase GEP4 resulting in the release of phosphatidylglycerol (PG). PG reacts with a CDP-DG through a cardiolipin synthase resulting in the release of CL and cytidine monophosphate. Cardiolipin remodelling begins with the removal of an acyl chain to form 1-monolysocardiolipin (1-MLCL) via the lipase Cld1p. This is followed by the enzyme Taz1p transferring an acyl chain from a phospholipid (e.g. phosphatidylcholine) to reform cardiolipin.

## References
PMID 8196651, PMID 7961476, PMID 15210723, PMID 7476212, PMID 8789261, PMID 9169874, PMID 11544256, PMID 8196765, PMID 24374639, PMID 7608137, PMID 1332308, PMID 8972579, PMID 8203164

Pathway: Cardiolipin Biosynthesis CL(10:0/15:0/18:1(9Z)/27:1(11Z)) (SMP0004055, PW004853)